One subsystem of EMBL GEMs Pseudoxanthomonas mexicana CCH9 G4, a genome-scale metabolic model of Pseudoxanthomonas mexicana CCH9 G4: 13 reactions and 15 genes.
The model file names no subsystems; reactions are grouped by the subsystem or pathway that their identifiers have in BiGG, VMH, KEGG or MetaCyc, so a group may be only a fragment of its pathway.

1. Aspartate kinase, EC 2.7.2.4
   L-Aspartate + ATP ⇌ 4-Phospho-L-aspartate + ADP  (cytosol)
   Genes: WP_062351193.1 or WP_062355156.1 or WP_062358556.1

2. Aspartate-semialdehyde dehydrogenase, EC 1.2.1.11
   L-Aspartate 4-semialdehyde + NADP+ + Phosphate ⇌ 4-Phospho-L-aspartate + H+ + NADPH  (cytosol)
   Genes: WP_062353482.1

3. L-allo-threonine dehydrogenase, EC 1.1.1.381
   L-Allo-threonine + NADP+ ⇌ L-2-Amino-3-oxobutanoate + H+ + NADPH  (cytosol)
   Genes: WP_062356986.1 or WP_062358518.1

4. Homoserine dehydrogenase (NADPH), EC 1.1.1.3
   L-Homoserine + NADP+ ⇌ L-Aspartate 4-semialdehyde + H+ + NADPH  (cytosol)
   Genes: WP_062355156.1 or WP_062358556.1

5. Dihydrodipicolinate synthase
   L-Aspartate 4-semialdehyde + Pyruvate → 2,3-Dihydrodipicolinate + H+ + 2 H2O  (cytosol)
   Genes: WP_062353345.1

6. Dihydrodipicolinate reductase (NADPH), EC 1.3.1.26
   2,3-Dihydrodipicolinate + H+ + NADPH → NADP+ + 2,3,4,5-Tetrahydrodipicolinate  (cytosol)
   Genes: WP_062351642.1

7. Tetrahydrodipicolinate succinylase, EC 2.3.1.117
   H2O + Succinyl-CoA + 2,3,4,5-Tetrahydrodipicolinate → CoA + N-Succinyl-2-L-amino-6-oxoheptanedioate  (cytosol)
   Genes: WP_062352604.1 or WP_062354900.1

8. Succinyldiaminopimelate transaminase, EC 2.6.1.17
   2-Oxoglutarate + N-Succinyl-LL-2,6-diaminoheptanedioate ⇌ L-Glutamate + N-Succinyl-2-L-amino-6-oxoheptanedioate  (cytosol)
   Genes: WP_062357488.1

9. Succinyl-diaminopimelate desuccinylase, EC 3.5.1.18
   H2O + N-Succinyl-LL-2,6-diaminoheptanedioate → LL-2,6-Diaminoheptanedioate + Succinate  (cytosol)
   Genes: WP_062354918.1

10. Diaminopimelate epimerase, EC 5.1.1.7
   LL-2,6-Diaminoheptanedioate ⇌ Meso-2,6-Diaminoheptanedioate  (cytosol)
   Genes: WP_062357254.1

11. Diaminopimelate decarboxylase, EC 4.1.1.20
   Meso-2,6-Diaminoheptanedioate + H+ → CO2 + L-Lysine  (cytosol)
   Genes: WP_062351193.1 or WP_062353301.1

12. Lysine decarboxylase, EC 4.1.1.18
   H+ + L-Lysine → 1,5-Diaminopentane + CO2  (cytosol)

13. Threonine synthase, EC 4.2.3.1
   H2O + O-Phospho-L-homoserine → Phosphate + L-Threonine  (cytosol)
   Genes: WP_062355161.1

Genes: WP_062353482.1, WP_062351193.1, WP_062355156.1, WP_062358556.1, WP_062356986.1, WP_062358518.1, WP_062353301.1, WP_062357254.1, WP_062351642.1, WP_062353345.1, WP_062354918.1, WP_062357488.1, WP_062352604.1, WP_062354900.1, WP_062355161.1

Subsystem: Threonine and Lysine Metabolism